The Consensus Genome-Scale Metabolic Model of Yeast (hongzhonglu/digital_cell_course): Transport [c, gm]
Organism: Saccharomyces cerevisiae S288C
6 reactions.

1. H2O transport, cytoplasm-Golgi membrane
   H2O [cytoplasm] ⇌ H2O [Golgi membrane]

2. phosphate transport, cytoplasm-Golgi membrane
   phosphate [cytoplasm] ⇌ phosphate [Golgi membrane]

3. H+ transport, cytoplasm-Golgi membrane
   H+ [cytoplasm] ⇌ H+ [Golgi membrane]

4. carbon dioxide transport, cytoplasm-Golgi membrane
   carbon dioxide [cytoplasm] ⇌ carbon dioxide [Golgi membrane]

5. ATP transport, cytoplasm-Golgi membrane
   ATP [cytoplasm] ⇌ ATP [Golgi membrane]

6. ADP transport, cytoplasm-Golgi membrane
   ADP [cytoplasm] ⇌ ADP [Golgi membrane]